Path2Models BMID000000142443: Vitamin B6 metabolism
Organism: Francisella tularensis subsp. tularensis (strain NE061598)
9 reactions and 5 genes.
The model assigns no subsystems; reactions are grouped by the KEGG pathway of their KEGG reaction, so a group may be only a fragment of its pathway. Arrows are two-way because the pipeline did not curate directions.

1. ATP:pyridoxal 5'-phosphotransferase, EC 2.7.1.35
   H(+) + pyridoxamine 5'-phosphate(1-) + ADP <=> ATP + pyridoxaminium(1+)  (intracellular)
   Genes: NE061598_01625

2. pyridoxamine-5'-phosphate phosphohydrolase, EC 3.1.3.74
   H2O + pyridoxamine 5'-phosphate(1-) <=> pyridoxaminium(1+) + phosphate  (intracellular)
   Genes: NE061598_01625

3. ATP:pyridoxine 5'-phosphotransferase, EC 2.7.1.-, 2.7.1.35
   H(+) + pyridoxine 5'-phosphate(2-) + ADP <=> ATP + pyridoxine  (intracellular)
   Genes: NE061598_01625

4. pyridoxine-5'-phosphate phosphohydrolase, EC 3.1.3.74
   H2O + pyridoxine 5'-phosphate(2-) <=> pyridoxine + phosphate  (intracellular)
   Genes: NE061598_01625

5. O-Phospho-4-hydroxy-L-threonine phospho-lyase (adding water), EC 4.2.3.1
   H2O + 4-(phosphonooxy)-L-threonine <=> 4-hydroxy-L-threonine + phosphate  (intracellular)
   Genes: NE061598_02390

6. O-Phospho-4-hydroxy-L-threonine:2-oxoglutarate aminotransferase, EC 2.6.1.52
   2-oxoglutarate + 4-(phosphonooxy)-L-threonine <=> (R)-3-hydroxy-2-oxo-4-(phosphonatoooxy)butanoate + L-glutamate  (intracellular)
   Genes: NE061598_03175

7. Pyridoxal 5-phosphate synthase, EC 4.3.3.6
   H(+) + pyridoxal 5'-phosphate + 3 H2O + L-glutamate + phosphate <=> D-ribulose 5-phosphate(2-) + L-glutamine zwitterion + D-glyceraldehyde 3-phosphate  (intracellular)
   Genes: NE061598_02870 or NE061598_02865

8. ATP:pyridoxal 5'-phosphotransferase, EC 2.7.1.35
   H(+) + pyridoxal 5'-phosphate + ADP <=> ATP + pyridoxal  (intracellular)
   Genes: NE061598_01625

9. pyridoxal-5'-phosphate phosphohydrolase, EC 3.1.3.74
   pyridoxal + phosphate <=> pyridoxal 5'-phosphate + H2O  (intracellular)
   Genes: NE061598_01625

Genes: NE061598_02870, NE061598_02865, NE061598_01625, NE061598_02390, NE061598_03175